Cardiolipin Biosynthesis CL(8:0/14:0/18:0/i-24:0) (SMP0674318)

Organism: Rattus norvegicus
Category: Metabolite Pathway / Metabolic
Propagated by homology from SMP0230244

Summary
Cardiolipin (CL) is an important component of the inner mitochondrial membrane where it constitutes about 20% of the total lipid composition. It is essential for the optimal function of numerous enzymes that are involved in mitochondrial energy metabolism (Wikipedia). Cardiolipin biosynthesis occurs mainly in the mitochondria, but there also exists an alternative synthesis route for CDP-diacylglycerol that takes place in the endoplasmic reticulum. This second route may supplement this pathway. All membrane-localized enzymes are coloured dark green in the image. First, dihydroxyacetone phosphate (or glycerone phosphate) from glycolysis is used by the cytosolic enzyme glycerol-3-phosphate dehydrogenase [NAD(+)] to synthesize sn-glycerol 3-phosphate. Second, the mitochondrial outer membrane enzyme glycerol-3-phosphate acyltransferase esterifies an acyl-group to the sn-1 position of sn-glycerol 3-phosphate to form 1-acyl-sn-glycerol 3-phosphate (lysophosphatidic acid or LPA). Third, the enzyme 1-acyl-sn-glycerol-3-phosphate acyltransferase converts LPA into phosphatidic acid (PA or 1,2-diacyl-sn-glycerol 3-phosphate) by esterifying an acyl-group to the sn-2 position of the glycerol backbone. PA is then transferred to the inner mitochondrial membrane to continue cardiolipin synthesis. Fourth, magnesium-dependent phosphatidate cytidylyltransferase catalyzes the conversion of PA into CDP-diacylglycerol. Fifth, CDP-diacylglycerol--glycerol-3-phosphate 3-phosphatidyltransferase synthesizes phosphatidylglycerophosphate (PGP). Sixth, phosphatidylglycerophosphatase and protein-tyrosine phosphatase dephosphorylates PGP to form phosphatidylglycerol (PG). Last, cardiolipin synthase catalyzes the synthesis of cardiolipin by transferring a phosphatidyl group from a second CDP-diacylglycerol to PG. It requires a divalent metal cation cofactor.

References
PMID 15057822, PMID 22673903, PMID 15489334, PMID 15632090